One subsystem of Path2Models BMID000000140469, a genome-scale metabolic model of Synechocystis sp. PCC 6803: 1 reaction and 1 gene.
The model assigns no subsystems; reactions are grouped by the KEGG pathway of their KEGG reaction, so a group may be only a fragment of its pathway. Arrows are two-way because the pipeline did not curate directions.

1. R07861, EC 1.14.19.-
   2 H2O + stearidonate + an oxidized electron acceptor <=> AH2 + dioxygen + alpha-linolenate  (intracellular)
   Genes: MetaCyc_GJOT_1957_MONOMER
   KEGG R07861

Subsystem: alpha-Linolenic acid metabolism